Propanoate metabolism - Marinobacter sp. RI1
KEGG pathway mrx00640
Organism: Marinobacter sp. RI1 (Prokaryotes > Bacteria > other Gammaproteobacteria > Marinobacter)
Projected from a reference pathway through KEGG orthologs, so not all of it need apply to this organism.
Only part of this genome's gene assignments is listed here.
Class: Metabolism > Carbohydrate metabolism

Methylcitrate cycle (module M00982, complete in this genome)
(1) Oxaloacetate + Propanoyl-CoA <=> 2-Methylcitrate. 2-Methylcitrate + CoA <=> Propanoyl-CoA + Oxaloacetate + H2O (R00931, EC 2.3.3.5). Catalysed by 2-methylcitrate synthase: prpC (MspRI1_24600).
(2) 2-Methylcitrate => 2-Methyl-trans-aconitate. 2-Methylcitrate <=> 2-Methyl-trans-aconitate + H2O (R11263, EC 4.2.1.117). Catalysed by 2-methylcitrate dehydratase (2-methyl-trans-aconitate forming): acnD (MspRI1_24590).
(3) 2-Methyl-trans-aconitate <=> (Z)-But-2-ene-1,2,3-tricarboxylate (R11264, EC 5.3.3.-). Catalysed by 2-methylaconitate isomerase: prpF (MspRI1_24580).
Alternative to steps 2-3: 2-Methylcitrate => (Z)-But-2-ene-1,2,3-tricarboxylate. 2-Methylcitrate <=> (Z)-But-2-ene-1,2,3-tricarboxylate + H2O (R04424, EC 4.2.1.79). Catalysed by 2-methylcitrate dehydratase: prpD (MspRI1_24570).
(4) (Z)-But-2-ene-1,2,3-tricarboxylate <=> (2S,3R)-3-Hydroxybutane-1,2,3-tricarboxylate. (2S,3R)-3-Hydroxybutane-1,2,3-tricarboxylate <=> (Z)-But-2-ene-1,2,3-tricarboxylate + H2O (R04425, EC 4.2.1.99). Catalysed by aconitate hydratase 2 / 2-methylisocitrate dehydratase: acnB (MspRI1_26380); aconitate hydratase A / 2-methylisocitrate dehydratase: acnA (MspRI1_07350).
(5) (2S,3R)-3-Hydroxybutane-1,2,3-tricarboxylate <=> Succinate. (2S,3R)-3-Hydroxybutane-1,2,3-tricarboxylate <=> Pyruvate + Succinate (R00409, EC 4.1.3.30). Catalysed by methylisocitrate lyase: prpB (MspRI1_24610).
(6) Succinate => Fumarate. Quinone + Succinate <=> Hydroquinone + Fumarate (R02164, EC 1.3.5.1). Catalysed by succinate dehydrogenase flavoprotein subunit: sdhA (MspRI1_21120); succinate dehydrogenase cytochrome b subunit: sdhC (MspRI1_21100); succinate dehydrogenase membrane anchor subunit: sdhD (MspRI1_21110).
(7) Fumarate => (S)-Malate. Reaction R01082.
(8) (S)-Malate => Oxaloacetate. Reaction R00342 or R00361.

Further reactions
Propenoyl-CoA <=> 3-Hydroxypropionyl-CoA. 3-Hydroxypropionyl-CoA <=> Propenoyl-CoA + H2O (R03045, EC 4.2.1.17). Catalysed by 3-hydroxyacyl-CoA dehydrogenase / enoyl-CoA hydratase / 3-hydroxybutyryl-CoA epimerase / enoyl-CoA isomerase: fadB (MspRI1_21030).
Propanoyl phosphate <=> Propanoyl-CoA. Propanoyl-CoA + Orthophosphate <=> Propanoyl phosphate + CoA (R00921, EC 2.3.1.8). Catalysed by phosphate acetyltransferase: pta (MspRI1_20890).
Enzyme N6-(dihydrolipoyl)lysine => Enzyme N6-(lipoyl)lysine. Enzyme N6-(dihydrolipoyl)lysine + NAD+ <=> Enzyme N6-(lipoyl)lysine + NADH + H+ (R07618, EC 1.8.1.4). Catalysed by dihydrolipoyl dehydrogenase: MspRI1_09250, lpdA (MspRI1_21160).
Propanoate <=> Propanoyl phosphate. ATP + Propanoate <=> ADP + Propanoyl phosphate (R01353, EC 2.7.2.1). Catalysed by acetate kinase: MspRI1_20910.
Propenoyl-CoA => Propanoyl-CoA. Propanoyl-CoA + NADP+ <=> Propenoyl-CoA + NADPH + H+ (R00919, EC 1.3.1.-). Catalysed by acrylyl-CoA reductase (NADPH): acuI (MspRI1_10420).
Acetyl-CoA => Malonyl-CoA. ATP + Acetyl-CoA + HCO3- <=> ADP + Orthophosphate + Malonyl-CoA (R00742, EC 6.4.1.2). Catalysed by acetyl-CoA carboxylase, biotin carboxylase subunit: accC (MspRI1_09750); acetyl-CoA carboxylase carboxyl transferase subunit beta: accD (MspRI1_23620); acetyl-CoA carboxylase biotin carboxyl carrier protein: accB (MspRI1_09760).
Succinate <=> Succinyl-CoA. ATP + Succinate + CoA <=> ADP + Orthophosphate + Succinyl-CoA (R00405, EC 6.2.1.5). Catalysed by succinyl-CoA synthetase alpha subunit: sucD (MspRI1_21180); succinyl-CoA synthetase beta subunit: sucC (MspRI1_21170).
Glycerone phosphate => Methylglyoxal. Glycerone phosphate <=> Methylglyoxal + Orthophosphate (R01016, EC 4.2.3.3). Catalysed by methylglyoxal synthase: MspRI1_26860.

Modules complete in this genome
Methylcitrate cycle (M00982)
